One subsystem of AGORA 1.03 Enterobacter cancerogenus ATCC 35316, a genome-scale metabolic model of Enterobacter cancerogenus ATCC 35316: 8 reactions and 15 genes.

- L-3-Cyanoalanine + L-glutamate(1-) + proton <=> gamma-Glutamyl-beta-cyanoalanine + Water in the cytosol. (5-Glutamyl)-peptide:amino-acid 5-glutamyltransferase, encoded by 500639.8.peg.2802 or 500639.8.peg.3060.
- L-3-Cyanoalanine + L-glutamate(1-) + 2 proton => gamma-Glutamyl-3-aminopropiononitrile + carbon dioxide + Water in the cytosol. (5-Glutamyl)-peptide:amino-acid 5-glutamyltransferase, encoded by 500639.8.peg.2802 or 500639.8.peg.3060.
- L-cysteinylglycine + Water => L-cysteine + Glycine in the cytosol. Alanyl Aminopeptidase (Cys-Gly) (EC 3.4.11.1, 3.4.11.2, 3.4.11.23), encoded by 500639.8.peg.16 or 500639.8.peg.2171 or 500639.8.peg.233 or 500639.8.peg.273 or 500639.8.peg.2809 or 500639.8.peg.360 or 500639.8.peg.3812 or 500639.8.peg.658 or 500639.8.peg.658 or 500639.8.peg.788.
- ATP + L-cysteine + L-glutamate(1-) => ADP + gamma-L-Glutamyl-L-cysteine + proton + hydrogenphosphate in the cytosol. Gamma-Glutamylcysteine Synthetase (EC 6.3.2.2), encoded by 500639.8.peg.3299.
- ATP + gamma-L-Glutamyl-L-cysteine + Glycine => ADP + Reduced glutathione + proton + hydrogenphosphate in the cytosol. Glutathione Synthetase (EC 6.3.2.3), encoded by 500639.8.peg.3520.
- 2 Reduced glutathione + Hydrogen peroxide => Oxidized glutathione + 2 Water in the cytosol. Glutathione Peroxidase, encoded by 500639.8.peg.1042.
- 2 Reduced glutathione + Nicotinamide adenine dinucleotide phosphate <=> Oxidized glutathione + proton + Nicotinamide adenine dinucleotide phosphate - reduced in the cytosol. glutathione disulfide reductase, encoded by 500639.8.peg.3117.
- L-cysteinylglycine + L-glutamate(1-) => Reduced glutathione + Water in the cytosol. Gamma-glutamyltransferase, encoded by 500639.8.peg.2802 or 500639.8.peg.3060.

Subsystem: Glutathione metabolism